# Arginine and proline metabolism - Salmonella enterica subsp. enterica serovar Paratyphi B
KEGG pathway spq00330
Organism: Salmonella enterica subsp. enterica serovar Paratyphi B (Prokaryotes > Bacteria > Enterobacteria > Salmonella)
Projected from a reference pathway through KEGG orthologs, so not all of it need apply to this organism.
Class: Metabolism > Amino acid metabolism

## Arginine succinyltransferase pathway, arginine => glutamate (module M00879, complete in this genome)
(1) L-Arginine => N2-Succinyl-L-arginine. Succinyl-CoA + L-Arginine <=> CoA + N2-Succinyl-L-arginine (R00832, EC 2.3.1.109). Catalysed by arginine N-succinyltransferase: SPAB_02039.
(2) N2-Succinyl-L-arginine => N2-Succinyl-L-ornithine. N2-Succinyl-L-arginine + 2 H2O <=> N2-Succinyl-L-ornithine + CO2 + 2 Ammonia (R04189, EC 3.5.3.23). Catalysed by succinylarginine dihydrolase: SPAB_02037.
(3) N2-Succinyl-L-ornithine => N-Succinyl-L-glutamate 5-semialdehyde. N2-Succinyl-L-ornithine + 2-Oxoglutarate <=> N-Succinyl-L-glutamate 5-semialdehyde + L-Glutamate (R04217, EC 2.6.1.81). Catalysed by succinylornithine aminotransferase: SPAB_02040.
(4) N-Succinyl-L-glutamate 5-semialdehyde => N-Succinyl-L-glutamate. N-Succinyl-L-glutamate 5-semialdehyde + NAD+ + H2O <=> N-Succinyl-L-glutamate + NADH + H+ (R05049, EC 1.2.1.71). Catalysed by succinylglutamic semialdehyde dehydrogenase: SPAB_02038.
(5) N-Succinyl-L-glutamate => L-Glutamate. N-Succinyl-L-glutamate + H2O <=> L-Glutamate + Succinate (R00411, EC 3.5.1.96). Catalysed by succinylglutamate desuccinylase: SPAB_02036.

## Polyamine biosynthesis, arginine => agmatine => putrescine => spermidine (module M00133, complete in this genome)
(1) L-Arginine => Agmatine. L-Arginine <=> Agmatine + CO2 (R00566, EC 4.1.1.19). Catalysed by arginine decarboxylase: SPAB_05298; arginine decarboxylase: SPAB_03850.
(2) Agmatine => Putrescine. Agmatine + H2O <=> Putrescine + Urea (R01157, EC 3.5.3.11). Catalysed by agmatinase: SPAB_03838.
(3) New starting compound: S-Adenosyl-L-methionine => S-Adenosylmethioninamine. S-Adenosyl-L-methionine + H+ <=> S-Adenosylmethioninamine + CO2 (R00178, EC 4.1.1.50). Catalysed by S-adenosylmethionine decarboxylase: SPAB_00204.
(4) S-Adenosylmethioninamine + Putrescine => Spermidine. S-Adenosylmethioninamine + Putrescine <=> 5'-Methylthioadenosine + Spermidine (R01920, EC 2.5.1.16). Catalysed by spermidine synthase: SPAB_00205.

## Proline biosynthesis, glutamate => proline (module M00015, complete in this genome)
(1) L-Glutamate => L-Glutamyl 5-phosphate. ATP + L-Glutamate <=> ADP + L-Glutamyl 5-phosphate (R00239, EC 2.7.2.11). Catalysed by glutamate 5-kinase: SPAB_03279.
(2) L-Glutamyl 5-phosphate => L-Glutamate 5-semialdehyde. L-Glutamate 5-semialdehyde + Orthophosphate + NADP+ <=> L-Glutamyl 5-phosphate + NADPH + H+ (R03313, EC 1.2.1.41). Catalysed by glutamate-5-semialdehyde dehydrogenase: SPAB_03278.
(3) L-Glutamate 5-semialdehyde <=> (S)-1-Pyrroline-5-carboxylate. L-Glutamate 5-semialdehyde <=> (S)-1-Pyrroline-5-carboxylate + H2O (R03314). Non-enzymatic.
(4) (S)-1-Pyrroline-5-carboxylate <=> L-Proline. L-Proline + NADP+ <=> (S)-1-Pyrroline-5-carboxylate + NADPH + H+ (R01251, EC 1.5.1.2). Catalysed by pyrroline-5-carboxylate reductase: SPAB_03204.

## Proline degradation, proline => glutamate (module M00970, complete in this genome)
(1) L-Proline => (S)-1-Pyrroline-5-carboxylate. L-Proline + Quinone <=> (S)-1-Pyrroline-5-carboxylate + Hydroquinone (R01253, EC 1.5.5.2). Catalysed by RHH-type transcriptional regulator, proline utilization regulon repressor / proline dehydrogenase / delta 1-pyrroline-5-carboxylate dehydrogenase: SPAB_02423.
(2) (S)-1-Pyrroline-5-carboxylate <=> L-Glutamate 5-semialdehyde. L-Glutamate 5-semialdehyde <=> (S)-1-Pyrroline-5-carboxylate + H2O (R03314). Non-enzymatic.
(3) L-Glutamate 5-semialdehyde => L-Glutamate. L-Glutamate 5-semialdehyde + NADP+ + H2O <=> L-Glutamate + NADPH + H+ (R13148, EC 1.2.1.88). Catalysed by RHH-type transcriptional regulator, proline utilization regulon repressor / proline dehydrogenase / delta 1-pyrroline-5-carboxylate dehydrogenase: SPAB_02423.

## Further reactions
- gamma-L-Glutamylputrescine => gamma-Glutamyl-gamma-aminobutyraldehyde. gamma-L-Glutamylputrescine + H2O + Oxygen <=> gamma-Glutamyl-gamma-aminobutyraldehyde + Ammonia + Hydrogen peroxide (R07415, EC 1.4.3.-). Catalysed by gamma-glutamylputrescine oxidase: SPAB_03901.
- (S)-1-Pyrroline-5-carboxylate <=> L-Proline. L-Proline + NAD+ <=> (S)-1-Pyrroline-5-carboxylate + NADH + H+ (R01248, EC 1.5.1.2). Catalysed by pyrroline-5-carboxylate reductase: SPAB_03204.
- L-Ornithine => Putrescine. L-Ornithine <=> Putrescine + CO2 (R00670, EC 4.1.1.17). Catalysed by ornithine decarboxylase: SPAB_02837, SPAB_03882.
- 4-Aminobutyraldehyde => 4-Aminobutanoate. 4-Aminobutyraldehyde + NAD+ + H2O <=> 4-Aminobutanoate + NADH + H+ (R02549, EC 1.2.1.19). Catalysed by aminobutyraldehyde dehydrogenase: SPAB_01688.
- Putrescine => N-Acetylputrescine. Acetyl-CoA + Putrescine <=> CoA + N-Acetylputrescine (R01154, EC 2.3.1.57). Catalysed by diamine N-acetyltransferase: SPAB_01809.
- Putrescine => 4-Aminobutyraldehyde. Putrescine + 2-Oxoglutarate <=> 4-Aminobutyraldehyde + L-Glutamate (R01155, EC 2.6.1.82). Catalysed by putrescine aminotransferase: SPAB_04016.
- Creatinine => N-Methylhydantoin. Creatinine + H2O <=> N-Methylhydantoin + Ammonia (R02922, EC 3.5.4.21). Catalysed by cytosine/creatinine deaminase: SPAB_04158.
- L-Glutamate 5-semialdehyde => L-Glutamate. L-Glutamate 5-semialdehyde + NAD+ + H2O <=> L-Glutamate + NADH + H+ (R00245, EC 1.2.1.88). Catalysed by RHH-type transcriptional regulator, proline utilization regulon repressor / proline dehydrogenase / delta 1-pyrroline-5-carboxylate dehydrogenase: SPAB_02423.
- (S)-1-Pyrroline-5-carboxylate => L-Glutamate. (S)-1-Pyrroline-5-carboxylate + NAD+ + 2 H2O <=> L-Glutamate + NADH + H+ (R00707, EC 1.2.1.88). Catalysed by RHH-type transcriptional regulator, proline utilization regulon repressor / proline dehydrogenase / delta 1-pyrroline-5-carboxylate dehydrogenase: SPAB_02423.
- L-1-Pyrroline-3-hydroxy-5-carboxylate => Hydroxyproline. Hydroxyproline + NAD+ <=> L-1-Pyrroline-3-hydroxy-5-carboxylate + NADH + H+ (R03291, EC 1.5.1.2). Catalysed by pyrroline-5-carboxylate reductase: SPAB_03204.
- L-1-Pyrroline-3-hydroxy-5-carboxylate => Hydroxyproline. Hydroxyproline + NADP+ <=> L-1-Pyrroline-3-hydroxy-5-carboxylate + NADPH + H+ (R03293, EC 1.5.1.2). Catalysed by pyrroline-5-carboxylate reductase: SPAB_03204.
- L-4-Hydroxyglutamate semialdehyde => L-erythro-4-Hydroxyglutamate. L-erythro-4-Hydroxyglutamate + NADH + H+ <=> L-4-Hydroxyglutamate semialdehyde + NAD+ + H2O (R05051, EC 1.2.1.88). Catalysed by RHH-type transcriptional regulator, proline utilization regulon repressor / proline dehydrogenase / delta 1-pyrroline-5-carboxylate dehydrogenase: SPAB_02423.
- L-erythro-4-Hydroxyglutamate => (4R)-4-Hydroxy-2-oxoglutarate. L-erythro-4-Hydroxyglutamate + 2-Oxoglutarate <=> (4R)-4-Hydroxy-2-oxoglutarate + L-Glutamate (R05052, EC 2.6.1.1). Catalysed by aspartate aminotransferase: SPAB_02515.
- L-1-Pyrroline-3-hydroxy-5-carboxylate => L-erythro-4-Hydroxyglutamate. L-1-Pyrroline-3-hydroxy-5-carboxylate + NAD+ + 2 H2O <=> L-erythro-4-Hydroxyglutamate + NADH + H+ (R04444, EC 1.2.1.88). Catalysed by RHH-type transcriptional regulator, proline utilization regulon repressor / proline dehydrogenase / delta 1-pyrroline-5-carboxylate dehydrogenase: SPAB_02423.
- L-1-Pyrroline-3-hydroxy-5-carboxylate => L-erythro-4-Hydroxyglutamate. L-1-Pyrroline-3-hydroxy-5-carboxylate + NADP+ + 2 H2O <=> L-erythro-4-Hydroxyglutamate + NADPH + H+ (R04445, EC 1.2.1.88). Catalysed by RHH-type transcriptional regulator, proline utilization regulon repressor / proline dehydrogenase / delta 1-pyrroline-5-carboxylate dehydrogenase: SPAB_02423.
- Peptide => L-Proline. Peptide + H2O <=> L-Proline + Peptide (R00135, EC 3.4.11.5). Catalysed by proline iminopeptidase: SPAB_01948.

## Modules complete in this genome
- Polyamine biosynthesis, arginine => agmatine => putrescine => spermidine (M00133)
- Proline biosynthesis, glutamate => proline (M00015)
- Arginine succinyltransferase pathway, arginine => glutamate (M00879)
- Proline degradation, proline => glutamate (M00970)
